A KEGG organism pathway
Organism: Erwinia sp. LJJL01 (Prokaryotes > Bacteria > Enterobacteria > Erwinia)
Derived from the reference map by orthology, which does not show that the pathway is active here.
Only part of this genome's gene assignments is listed here.

Reactions:
* L-Tyrosine <=> 3-(4-Hydroxyphenyl)pyruvate. L-Tyrosine + 2-Oxoglutarate <=> 3-(4-Hydroxyphenyl)pyruvate + L-Glutamate (R00734, EC 2.6.1.9). Catalysed by histidinol-phosphate aminotransferase: hisC (ACLI4M_01315).
* Prephenate => 3-(4-Hydroxyphenyl)pyruvate. Prephenate + NAD+ <=> 3-(4-Hydroxyphenyl)pyruvate + CO2 + NADH + H+ (R01728, EC 1.3.1.12). Catalysed by chorismate mutase / prephenate dehydrogenase: tyrA (ACLI4M_04570).

The pathway described above: Novobiocin biosynthesis - Erwinia sp. LJJL01
KEGG pathway erwl00401
Class: Metabolism > Biosynthesis of other secondary metabolites
